KBase model GCF_000454045.1: Citric Acid Cycle
Organism: Rhodococcus erythropolis CCM2595
3 reactions and 10 genes.
The model file names no subsystems; reactions are grouped by the subsystem or pathway that their identifiers have in BiGG, VMH, KEGG or MetaCyc, so a group may be only a fragment of its pathway.

1. fumarate reductase, EC 1.3.99.1
   Fumarate + 2-Demethylmenaquinol 8 ⇌ Succinate + 2-Demethylmenaquinone 8  (cytosol)
   Genes: (O5Y_RS26185 and O5Y_RS09745 and O5Y_RS18570) or (O5Y_RS06380 and O5Y_RS09750 and O5Y_RS09755 and O5Y_RS23305) or (O5Y_RS26190 and O5Y_RS09740 and O5Y_RS09745 and O5Y_RS18570 and O5Y_RS26185)

2. fumarate reductase, EC 1.3.99.1
   Fumarate + Menaquinol 8 ⇌ Succinate + Menaquinone 8  (cytosol)
   Genes: (O5Y_RS26185 and O5Y_RS09745 and O5Y_RS18570) or (O5Y_RS06380 and O5Y_RS09750 and O5Y_RS09755 and O5Y_RS23305) or (O5Y_RS26190 and O5Y_RS09740 and O5Y_RS09745 and O5Y_RS18570 and O5Y_RS26185)

3. Malate dehydrogenase (menaquinone 8 as acceptor), EC 1.1.99.16
   L-Malate + Menaquinone 8 → Oxaloacetate + Menaquinol 8  (cytosol)
   Genes: O5Y_RS11845

Genes: O5Y_RS26185, O5Y_RS09745, O5Y_RS18570, O5Y_RS06380, O5Y_RS09750, O5Y_RS09755, O5Y_RS23305, O5Y_RS26190, O5Y_RS09740, O5Y_RS11845